# Cardiolipin Biosynthesis CL(10:0/15:0/20:1(11Z)/27:1(9Z)) (PW004871)

Organism: Saccharomyces cerevisiae S288C
Source: YMDB

## Proteins
Probable 1-acyl-sn-glycerol-3-phosphate acyltransferase (SLC1, YDL052C, P33333); Glycerol-3-phosphate O-acyltransferase 1 (GPT1, YBL011W, P32784); Glycerol-3-phosphate O-acyltransferase 2 (GPT2, YKR067W, P36148); Lysophospholipid acyltransferase (ALE1, YOR175C, Q08548); CDP-diacylglycerol--glycerol-3-phosphate 3-phosphatidyltransferase (PGS1, YCL004W, P25578); Phosphatidate cytidylyltransferase (CDS1, YBR029C, P38221); Cardiolipin synthase (CRD1, YDL142C, Q07560); Lipase 5 (TGL5, YOR081C, Q12043); Lipase 4 (TGL4, YKR089C, P36165); Phosphatidylglycerophosphatase GEP4, mitochondrial (GEP4, YHR100C, P38812); Taz1p (N1NWI7); Cld1p (N1P9W4); Mitochondrial distribution and morphology protein 35 (MDM35, YKL053C-A, O60200); Mitochondrial distribution and morphology protein 10 (MDM10, YAL010C, P18409); Maintenance of mitochondrial morphology protein 1 (MMM1, YLL006W, P41800); Mitochondrial distribution and morphology protein 34 (MDM34, YGL219C, P53083); Phosphatidate cytidylyltransferase, mitochondrial (TAM41, YGR046W, P53230); Protein UPS1, mitochondrial (UPS1, YLR193C, Q05776); Lysophosphatidic acid:oleoyl-CoA acyltransferase 1 (LOA1, YPR139C, Q06508); Mitochondrial distribution and morphology protein 12 (MDM12, YOL009C, Q92328)

## Metabolites
Coenzyme A; Glycerol 3-phosphate; Pyrophosphate; LPA(16:0/0:0); Cytidine triphosphate; Palmityl-CoA; Dihydroxyacetone phosphate; Cytidine monophosphate; NADPH; NADP; hexadec-2-enoyl-CoA; palmitoyl-CoA; hydron; water; phosphate; PA(16:0/16:1(9Z)); CL(10:0/15:0/20:1(11Z)/27:1(9Z)); 1-MLCL(0:0/16:0/16:0/16:0); 2-MLCL(10:0/15:0/20:1(11Z)/0:0); CDP-DG(10:0/15:0); CDP-DG(20:1(11Z)/27:1(9Z)); PA(10:0/15:0); PGP(16:0/16:0); PG(16:0/16:0); Glycerone phosphate

## Reactions of these enzymes among the pathway's metabolites
1. PA(10:0/15:0) + Hydrogen Ion + Cytidine triphosphate => Pyrophosphate + CDP-DG(10:0/15:0); enzyme: Phosphatidate cytidylyltransferase (CDS1), Phosphatidate cytidylyltransferase, mitochondrial (TAM41)
2. CDP-DG(10:0/15:0) + Glycerol 3-phosphate => PGP(16:0/16:0) + Hydrogen Ion + Cytidine monophosphate; enzyme: CDP-diacylglycerol--glycerol-3-phosphate 3-phosphatidyltransferase (PGS1)
3. PGP(16:0/16:0) + water => phosphate + PG(16:0/16:0); enzyme: Phosphatidylglycerophosphatase GEP4, mitochondrial (GEP4)
4. PG(16:0/16:0) + CDP-DG(20:1(11Z)/27:1(9Z)) => Cytidine monophosphate + Hydrogen Ion + CL(10:0/15:0/20:1(11Z)/27:1(9Z)); enzyme: Cardiolipin synthase (CRD1)
5. CL(10:0/15:0/20:1(11Z)/27:1(9Z)) => 1-MLCL(0:0/16:0/16:0/16:0); enzyme: Cld1p (N1P9W4)
6. 2-MLCL(10:0/15:0/20:1(11Z)/0:0) => CL(10:0/15:0/20:1(11Z)/27:1(9Z)); enzyme: Taz1p (N1NWI7)